Polyprenyl Metabolism in an organism or community that the file does not name
Subsystem of SRR9220474.asm1 (Gibbons-Lab/2021_microbiome_course_data), a genome-scale metabolic model of an organism or community that the file does not name. It holds 8 reactions and 3 genes.
The model file names no subsystems; reactions are grouped by the subsystem or pathway that their identifiers have in BiGG, VMH, KEGG or MetaCyc, so a group may be only a fragment of its pathway.

reaction | equation | compartment | EC | gene rule | PMID
HMEDS | 2-C-methyl-D-erythritol 2,4-cyclodiphosphate + 2 Reduced ferredoxin -> 2 Oxidized ferredoxin + H2O + Hmbpp c | cytosol | - | k141_25_196 | -
HMEDR | 2 H+ + Hmbpp c + NADH -> H2O + Isopentenyl diphosphate + NAD+ | cytosol | - | k141_25_109 | -
DCPDPS | Farnesyl diphosphate + 7 Isopentenyl diphosphate -> (E,E,E,E,E,E,E,Z,Z) Decaprenyl diphosphate + 7 Diphosphate | cytosol | - | - | -
UDPDPS2 | (E,E,E,E,E,E,E,Z,Z) Decaprenyl diphosphate + Isopentenyl diphosphate + H+ -> Diphosphate + Undecaprenyl diphosphate | cytosol | - | k141_25_193 | -
Decaprenyl synthase | Farnesyl diphosphate + 7 Isopentenyl diphosphate -> All trans Decaprenyl diphosphate + 7 Diphosphate | cytosol | 2.5.1.91 | k141_25_193 | -
Undecaprenyl-diphosphate synthase | All trans Decaprenyl diphosphate + Isopentenyl diphosphate + H+ -> Diphosphate + Undecaprenyl diphosphate | cytosol | - | k141_25_193 | -
IPDPUDCT | Geranylgeranyl diphosphate + 7 Isopentenyl diphosphate + H+ -> 7 Diphosphate + Undecaprenyl diphosphate | cytosol | - | k141_25_193 | -
2C-methyl-D-erythritol 2,4 cyclodiphosphate dehydratase | 2-C-methyl-D-erythritol 2,4-cyclodiphosphate + H+ -> 1-hydroxy-2-methyl-2-(E)-butenyl 4-diphosphate + H2O | cytosol | - | k141_25_196 | -

Genes: k141_25_193, k141_25_109, k141_25_196